Pathway: Biosynthesis of amino acids - Skermania pinensis
KEGG pathway spin01230
Organism: Skermania pinensis (Prokaryotes > Bacteria > Actinomycetota > Skermania)
Derived from the reference map by orthology, which does not show that the pathway is active here.
Class: Pathway map

## Valine/isoleucine biosynthesis, pyruvate => valine / 2-oxobutanoate => isoleucine (module M00019, complete in this genome)
(1) Pyruvate => (S)-2-Acetolactate. (S)-2-Acetolactate + CO2 <=> 2 Pyruvate (R00226, EC 2.2.1.6). Catalysed by acetolactate synthase I/II/III large subunit: KV203_08210, KV203_12460; acetolactate synthase I/III small subunit: ilvN (KV203_12455).
(2) (S)-2-Acetolactate <=> 3-Hydroxy-3-methyl-2-oxobutanoic acid (R05071, EC 1.1.1.86). Catalysed by ketol-acid reductoisomerase: ilvC (KV203_12450).
(3) 3-Hydroxy-3-methyl-2-oxobutanoic acid => (R)-2,3-Dihydroxy-3-methylbutanoate. (R)-2,3-Dihydroxy-3-methylbutanoate + NADP+ <=> 3-Hydroxy-3-methyl-2-oxobutanoic acid + NADPH + H+ (R04440, EC 1.1.1.86). Catalysed by ketol-acid reductoisomerase: ilvC.
Alternative to steps 2-3: (S)-2-Acetolactate => (R)-2,3-Dihydroxy-3-methylbutanoate. (R)-2,3-Dihydroxy-3-methylbutanoate + NADP+ <=> (S)-2-Acetolactate + NADPH + H+ (R04439, EC 1.1.1.86). Catalysed by ketol-acid reductoisomerase: ilvC.
(4) (R)-2,3-Dihydroxy-3-methylbutanoate => 3-Methyl-2-oxobutanoic acid. (R)-2,3-Dihydroxy-3-methylbutanoate <=> 3-Methyl-2-oxobutanoic acid + H2O (R04441, EC 4.2.1.9). Catalysed by dihydroxy-acid dehydratase: ilvD (KV203_12470).
(5) 3-Methyl-2-oxobutanoic acid <=> L-Valine. L-Valine + 2-Oxoglutarate <=> 3-Methyl-2-oxobutanoic acid + L-Glutamate (R01214, EC 2.6.1.42). Catalysed by branched-chain amino acid aminotransferase: KV203_06725.
(6) New starting compound: 2-Oxobutanoate => (S)-2-Aceto-2-hydroxybutanoate. Pyruvate + 2-Oxobutanoate <=> (S)-2-Aceto-2-hydroxybutanoate + CO2 (R08648, EC 2.2.1.6). Catalysed by acetolactate synthase I/II/III large subunit: KV203_08210, KV203_12460; acetolactate synthase I/III small subunit: ilvN.
(7) (S)-2-Aceto-2-hydroxybutanoate <=> (R)-3-Hydroxy-3-methyl-2-oxopentanoate (R05069, EC 1.1.1.86). Catalysed by ketol-acid reductoisomerase: ilvC.
(8) (R)-3-Hydroxy-3-methyl-2-oxopentanoate => (R)-2,3-Dihydroxy-3-methylpentanoate. (R)-2,3-Dihydroxy-3-methylpentanoate + NADP+ <=> (R)-3-Hydroxy-3-methyl-2-oxopentanoate + NADPH + H+ (R05068, EC 1.1.1.86). Catalysed by ketol-acid reductoisomerase: ilvC.
(9) (R)-2,3-Dihydroxy-3-methylpentanoate => (S)-3-Methyl-2-oxopentanoic acid. (R)-2,3-Dihydroxy-3-methylpentanoate <=> (S)-3-Methyl-2-oxopentanoic acid + H2O (R05070, EC 4.2.1.9). Catalysed by dihydroxy-acid dehydratase: ilvD.
(10) (S)-3-Methyl-2-oxopentanoic acid <=> L-Isoleucine. L-Isoleucine + 2-Oxoglutarate <=> (S)-3-Methyl-2-oxopentanoic acid + L-Glutamate (R02199, EC 2.6.1.42). Catalysed by branched-chain amino acid aminotransferase: KV203_06725.

## Lysine biosynthesis, succinyl-DAP pathway, aspartate => lysine (module M00016, complete in this genome)
(1) L-Aspartate => 4-Phospho-L-aspartate. ATP + L-Aspartate <=> ADP + 4-Phospho-L-aspartate (R00480, EC 2.7.2.4). Catalysed by aspartate kinase: KV203_01650.
(2) 4-Phospho-L-aspartate => L-Aspartate 4-semialdehyde. L-Aspartate 4-semialdehyde + Orthophosphate + NADP+ <=> 4-Phospho-L-aspartate + NADPH + H+ (R02291, EC 1.2.1.11). Catalysed by aspartate-semialdehyde dehydrogenase: KV203_01655.
(3) L-Aspartate 4-semialdehyde => (2S,4S)-4-Hydroxy-2,3,4,5-tetrahydrodipicolinate. L-Aspartate 4-semialdehyde + Pyruvate <=> (2S,4S)-4-Hydroxy-2,3,4,5-tetrahydrodipicolinate + H2O (R10147, EC 4.3.3.7). Catalysed by 4-hydroxy-tetrahydrodipicolinate synthase: dapA (KV203_11600).
(4) (2S,4S)-4-Hydroxy-2,3,4,5-tetrahydrodipicolinate => 2,3,4,5-Tetrahydrodipicolinate. 2,3,4,5-Tetrahydrodipicolinate + NAD+ + H2O <=> (2S,4S)-4-Hydroxy-2,3,4,5-tetrahydrodipicolinate + NADH + H+ (R04198, EC 1.17.1.8). Catalysed by 4-hydroxy-tetrahydrodipicolinate reductase: dapB (KV203_11675), KV203_13535. Alternatively: 2,3,4,5-Tetrahydrodipicolinate + NADP+ + H2O <=> (2S,4S)-4-Hydroxy-2,3,4,5-tetrahydrodipicolinate + NADPH + H+ (R04199, EC 1.17.1.8). Catalysed by 4-hydroxy-tetrahydrodipicolinate reductase: dapB, KV203_13535.
(5) 2,3,4,5-Tetrahydrodipicolinate => N-Succinyl-2-L-amino-6-oxoheptanedioate. Succinyl-CoA + 2,3,4,5-Tetrahydrodipicolinate + H2O <=> CoA + N-Succinyl-2-L-amino-6-oxoheptanedioate (R04365, EC 2.3.1.117). Catalysed by 2,3,4,5-tetrahydropyridine-2,6-dicarboxylate N-succinyltransferase: dapD (KV203_14855).
(6) N-Succinyl-2-L-amino-6-oxoheptanedioate => N-Succinyl-LL-2,6-diaminoheptanedioate. N-Succinyl-LL-2,6-diaminoheptanedioate + 2-Oxoglutarate <=> N-Succinyl-2-L-amino-6-oxoheptanedioate + L-Glutamate (R04475, EC 2.6.1.17). Catalysed by acetylornithine/N-succinyldiaminopimelate aminotransferase: KV203_11150; N-succinyldiaminopimelate aminotransferase: KV203_16385.
(7) N-Succinyl-LL-2,6-diaminoheptanedioate => LL-2,6-Diaminoheptanedioate. N-Succinyl-LL-2,6-diaminoheptanedioate + H2O <=> Succinate + LL-2,6-Diaminoheptanedioate (R02734, EC 3.5.1.18). Catalysed by succinyl-diaminopimelate desuccinylase: dapE (KV203_14820).
(8) LL-2,6-Diaminoheptanedioate <=> meso-2,6-Diaminoheptanedioate (R02735, EC 5.1.1.7). Catalysed by diaminopimelate epimerase: dapF (KV203_07470).
(9) meso-2,6-Diaminoheptanedioate => L-Lysine. meso-2,6-Diaminoheptanedioate <=> L-Lysine + CO2 (R00451, EC 4.1.1.20). Catalysed by diaminopimelate decarboxylase: lysA (KV203_04950).

## Histidine biosynthesis, PRPP => histidine (module M00026, complete in this genome)
(1) 5-Phospho-alpha-D-ribose 1-diphosphate => 1-(5-Phospho-D-ribosyl)-ATP. 1-(5-Phospho-D-ribosyl)-ATP + Diphosphate <=> ATP + 5-Phospho-alpha-D-ribose 1-diphosphate (R01071, EC 2.4.2.17). Catalysed by ATP phosphoribosyltransferase: hisG (KV203_09745).
(2) 1-(5-Phospho-D-ribosyl)-ATP => Phosphoribosyl-AMP. 1-(5-Phospho-D-ribosyl)-ATP + H2O <=> Phosphoribosyl-AMP + Diphosphate (R04035, EC 3.6.1.31). Catalysed by phosphoribosyl-ATP pyrophosphohydrolase: KV203_09750.
(3) Phosphoribosyl-AMP => 5-(5-Phospho-D-ribosylaminoformimino)-1-(5-phosphoribosyl)-imidazole-4-carboxamide. Phosphoribosyl-AMP + H2O <=> 5-(5-Phospho-D-ribosylaminoformimino)-1-(5-phosphoribosyl)-imidazole-4-carboxamide (R04037, EC 3.5.4.19). Catalysed by phosphoribosyl-AMP cyclohydrolase: hisI (KV203_07365).
(4) 5-(5-Phospho-D-ribosylaminoformimino)-1-(5-phosphoribosyl)-imidazole-4-carboxamide <=> N-(5'-Phospho-D-1'-ribulosylformimino)-5-amino-1-(5''-phospho-D-ribosyl)-4-imidazolecarboxamide (R04640, EC 5.3.1.16). Catalysed by phosphoribosyl isomerase A: priA (KV203_07350).
(5) N-(5'-Phospho-D-1'-ribulosylformimino)-5-amino-1-(5''-phospho-D-ribosyl)-4-imidazolecarboxamide => D-erythro-1-(Imidazol-4-yl)glycerol 3-phosphate. N-(5'-Phospho-D-1'-ribulosylformimino)-5-amino-1-(5''-phospho-D-ribosyl)-4-imidazolecarboxamide + L-Glutamine <=> D-erythro-1-(Imidazol-4-yl)glycerol 3-phosphate + 1-(5'-Phosphoribosyl)-5-amino-4-imidazolecarboxamide + L-Glutamate (R04558, EC 4.3.2.10). Catalysed by imidazole glycerol-phosphate synthase subunit HisF: hisF (KV203_07360); imidazole glycerol-phosphate synthase subunit HisH: hisH (KV203_07340).
(6) D-erythro-1-(Imidazol-4-yl)glycerol 3-phosphate => 3-(Imidazol-4-yl)-2-oxopropyl phosphate. D-erythro-1-(Imidazol-4-yl)glycerol 3-phosphate <=> 3-(Imidazol-4-yl)-2-oxopropyl phosphate + H2O (R03457, EC 4.2.1.19). Catalysed by imidazoleglycerol-phosphate dehydratase: hisB (KV203_07335).
(7) 3-(Imidazol-4-yl)-2-oxopropyl phosphate => L-Histidinol phosphate. L-Histidinol phosphate + 2-Oxoglutarate <=> 3-(Imidazol-4-yl)-2-oxopropyl phosphate + L-Glutamate (R03243, EC 2.6.1.9). Catalysed by histidinol-phosphate aminotransferase: hisC (KV203_01155), cobC (KV203_06495), KV203_07330.
(8) L-Histidinol phosphate => L-Histidinol. L-Histidinol phosphate + H2O <=> L-Histidinol + Orthophosphate (R03013, EC 3.1.3.15). Catalysed by histidinol-phosphatase: KV203_12985.
(9) L-Histidinol => L-Histidinal. L-Histidinol + NAD+ <=> L-Histidinal + NADH + H+ (R03012, EC 1.1.1.23). Catalysed by histidinol dehydrogenase: hisD (KV203_07325).
(10) L-Histidinal => L-Histidine. L-Histidinal + H2O + NAD+ <=> L-Histidine + NADH + H+ (R01163, EC 1.1.1.23). Catalysed by histidinol dehydrogenase: hisD.

## Glycolysis, core module involving three-carbon compounds (module M00002, complete in this genome)
(1) Glycerone phosphate <=> D-Glyceraldehyde 3-phosphate. D-Glyceraldehyde 3-phosphate <=> Glycerone phosphate (R01015, EC 5.3.1.1). Catalysed by triosephosphate isomerase (TIM): tpiA (KV203_10435).
(2) D-Glyceraldehyde 3-phosphate <=> 3-Phospho-D-glyceroyl phosphate. D-Glyceraldehyde 3-phosphate + Orthophosphate + NAD+ <=> 3-Phospho-D-glyceroyl phosphate + NADH + H+ (R01061, EC 1.2.1.12). Catalysed by glyceraldehyde 3-phosphate dehydrogenase (phosphorylating): gap (KV203_10445).
(3) 3-Phospho-D-glyceroyl phosphate <=> 3-Phospho-D-glycerate. ATP + 3-Phospho-D-glycerate <=> ADP + 3-Phospho-D-glyceroyl phosphate (R01512, EC 2.7.2.3). Catalysed by phosphoglycerate kinase: KV203_10440.
(4) 3-Phospho-D-glycerate <=> 2-Phospho-D-glycerate. 2-Phospho-D-glycerate <=> 3-Phospho-D-glycerate (R01518, EC 5.4.2.11). Catalysed by 2,3-bisphosphoglycerate-dependent phosphoglycerate mutase: KV203_02825.
(5) 2-Phospho-D-glycerate <=> Phosphoenolpyruvate. 2-Phospho-D-glycerate <=> Phosphoenolpyruvate + H2O (R00658, EC 4.2.1.11). Catalysed by enolase 1/2/3: eno (KV203_14310).
(6) Phosphoenolpyruvate => Pyruvate. ATP + Pyruvate <=> ADP + Phosphoenolpyruvate (R00200, EC 2.7.1.40). Catalysed by pyruvate kinase: pyk (KV203_11480).

## Threonine biosynthesis, aspartate => homoserine => threonine (module M00018, complete in this genome)
(1) L-Aspartate => 4-Phospho-L-aspartate. Reaction R00480 (KV203_01650), as in step 1 of module M00016.
(2) 4-Phospho-L-aspartate => L-Aspartate 4-semialdehyde. Reaction R02291 (KV203_01655), as in step 2 of module M00016.
(3) L-Aspartate 4-semialdehyde => L-Homoserine. L-Homoserine + NAD+ <=> L-Aspartate 4-semialdehyde + NADH + H+ (R01773, EC 1.1.1.3). Catalysed by homoserine dehydrogenase: KV203_04955. Alternatively: L-Homoserine + NADP+ <=> L-Aspartate 4-semialdehyde + NADPH + H+ (R01775, EC 1.1.1.3). Catalysed by homoserine dehydrogenase: KV203_04955.
(4) L-Homoserine => O-Phospho-L-homoserine. ATP + L-Homoserine <=> ADP + O-Phospho-L-homoserine (R01771, EC 2.7.1.39). Catalysed by homoserine kinase: thrB (KV203_04965).
(5) O-Phospho-L-homoserine => L-Threonine. O-Phospho-L-homoserine + H2O <=> L-Threonine + Orthophosphate (R01466, EC 4.2.3.1). Catalysed by threonine synthase: thrC (KV203_04960).

## Ornithine biosynthesis, glutamate => ornithine (module M00028, complete in this genome)
(1) L-Glutamate => N-Acetyl-L-glutamate. Acetyl-CoA + L-Glutamate <=> CoA + N-Acetyl-L-glutamate (R00259, EC 2.3.1.1). Catalysed by amino-acid N-acetyltransferase: KV203_11565; glutamate N-acetyltransferase / amino-acid N-acetyltransferase: argJ (KV203_11160); N-acetylglutamate synthase: KV203_02185.
(2) N-Acetyl-L-glutamate => N-Acetyl-L-glutamate 5-phosphate. ATP + N-Acetyl-L-glutamate <=> ADP + N-Acetyl-L-glutamate 5-phosphate (R02649, EC 2.7.2.8). Catalysed by acetylglutamate kinase: argB (KV203_11155).
(3) N-Acetyl-L-glutamate 5-phosphate => N-Acetyl-L-glutamate 5-semialdehyde. N-Acetyl-L-glutamate 5-semialdehyde + Orthophosphate + NADP+ <=> N-Acetyl-L-glutamate 5-phosphate + NADPH + H+ (R03443, EC 1.2.1.38). Catalysed by N-acetyl-gamma-glutamyl-phosphate reductase: argC (KV203_11165).
(4) N-Acetyl-L-glutamate 5-semialdehyde => N-Acetylornithine. N-Acetylornithine + 2-Oxoglutarate <=> N-Acetyl-L-glutamate 5-semialdehyde + L-Glutamate (R02283, EC 2.6.1.11). Catalysed by acetylornithine/N-succinyldiaminopimelate aminotransferase: KV203_11150.
(5) N-Acetylornithine => L-Ornithine. N-Acetylornithine + L-Glutamate <=> L-Ornithine + N-Acetyl-L-glutamate (R02282, EC 2.3.1.35). Catalysed by glutamate N-acetyltransferase / amino-acid N-acetyltransferase: argJ.

## Pentose phosphate pathway, non-oxidative phase, fructose-6P => ribose-5P (module M00007, complete in this genome)
(1) D-Fructose 6-phosphate + D-Glyceraldehyde 3-phosphate <=> D-Erythrose 4-phosphate + D-Xylulose 5-phosphate (R01067, EC 2.2.1.1). Catalysed by transketolase: tkt (KV203_10390).
(2) D-Erythrose 4-phosphate + D-Fructose 6-phosphate <=> Sedoheptulose 7-phosphate + D-Glyceraldehyde 3-phosphate. Sedoheptulose 7-phosphate + D-Glyceraldehyde 3-phosphate <=> D-Erythrose 4-phosphate + D-Fructose 6-phosphate (R08575, EC 2.2.1.2). Catalysed by transaldolase: tal (KV203_10395).
(3) Sedoheptulose 7-phosphate + D-Glyceraldehyde 3-phosphate <=> D-Ribose 5-phosphate + D-Xylulose 5-phosphate (R01641, EC 2.2.1.1). Catalysed by transketolase: tkt.
(4) D-Xylulose 5-phosphate <=> D-Ribulose 5-phosphate. D-Ribulose 5-phosphate <=> D-Xylulose 5-phosphate (R01529, EC 5.1.3.1). Catalysed by ribulose-phosphate 3-epimerase: rpe (KV203_09340).
(5) D-Ribulose 5-phosphate <=> D-Ribose 5-phosphate. D-Ribose 5-phosphate <=> D-Ribulose 5-phosphate (R01056, EC 5.3.1.6). Catalysed by ribose 5-phosphate isomerase B: KV203_05845.

## Serine biosynthesis, glycerate-3P => serine (module M00020, complete in this genome)
(1) 3-Phospho-D-glycerate <=> 3-Phosphonooxypyruvate. 3-Phospho-D-glycerate + NAD+ <=> 3-Phosphonooxypyruvate + NADH + H+ (R01513, EC 1.1.1.95). Catalysed by D-3-phosphoglycerate dehydrogenase / 2-oxoglutarate reductase: serA (KV203_12445).
(2) 3-Phosphonooxypyruvate <=> O-Phospho-L-serine. O-Phospho-L-serine + 2-Oxoglutarate <=> 3-Phosphonooxypyruvate + L-Glutamate (R04173, EC 2.6.1.52). Catalysed by phosphoserine aminotransferase: serC (KV203_16260).
(3) O-Phospho-L-serine => L-Serine. O-Phospho-L-serine + H2O <=> L-Serine + Orthophosphate (R00582, EC 3.1.3.3). Catalysed by phosphoserine phosphatase: serB (KV203_12670).

## Citrate cycle, first carbon oxidation, oxaloacetate => 2-oxoglutarate (module M00010, complete in this genome)
(1) Oxaloacetate + Acetyl-CoA => Citrate. Citrate + CoA <=> Acetyl-CoA + H2O + Oxaloacetate (R00351, EC 2.3.3.1). Catalysed by citrate synthase: KV203_16225, KV203_16250.
(2) Citrate => Isocitrate. Citrate <=> cis-Aconitate + H2O (R01325, EC 4.2.1.3). Catalysed by aconitate hydratase: acnA (KV203_10230). Then: Isocitrate <=> cis-Aconitate + H2O (R01900, EC 4.2.1.3). Catalysed by aconitate hydratase: acnA. Alternatively: Citrate <=> Isocitrate (R01324, EC 4.2.1.3). Catalysed by aconitate hydratase: acnA.
(3) Isocitrate => 2-Oxoglutarate. Isocitrate + NADP+ <=> Oxalosuccinate + NADPH + H+ (R01899, EC 1.1.1.42). Catalysed by isocitrate dehydrogenase: KV203_13495, KV203_16150. Then: Oxalosuccinate <=> 2-Oxoglutarate + CO2 (R00268, EC 1.1.1.42). Catalysed by isocitrate dehydrogenase: KV203_13495, KV203_16150. Alternatively: Isocitrate + NADP+ <=> 2-Oxoglutarate + CO2 + NADPH + H+ (R00267, EC 1.1.1.42). Catalysed by isocitrate dehydrogenase: KV203_13495, KV203_16150.

## Proline biosynthesis, glutamate => proline (module M00015, complete in this genome)
(1) L-Glutamate => L-Glutamyl 5-phosphate. ATP + L-Glutamate <=> ADP + L-Glutamyl 5-phosphate (R00239, EC 2.7.2.11). Catalysed by glutamate 5-kinase: proB (KV203_05950).
(2) L-Glutamyl 5-phosphate => L-Glutamate 5-semialdehyde. L-Glutamate 5-semialdehyde + Orthophosphate + NADP+ <=> L-Glutamyl 5-phosphate + NADPH + H+ (R03313, EC 1.2.1.41). Catalysed by glutamate-5-semialdehyde dehydrogenase: KV203_05975.
(3) L-Glutamate 5-semialdehyde => (S)-1-Pyrroline-5-carboxylate. L-Glutamate 5-semialdehyde <=> (S)-1-Pyrroline-5-carboxylate + H2O (R03314). Non-enzymatic.
(4) (S)-1-Pyrroline-5-carboxylate => L-Proline. L-Proline + NADP+ <=> (S)-1-Pyrroline-5-carboxylate + NADPH + H+ (R01251, EC 1.5.1.2). Catalysed by pyrroline-5-carboxylate reductase: proC (KV203_02870).

## Arginine biosynthesis, ornithine => arginine (module M00844, complete in this genome)
(1) Carbamoyl phosphate + L-Ornithine => L-Citrulline. Carbamoyl phosphate + L-Ornithine <=> Orthophosphate + L-Citrulline (R01398, EC 2.1.3.3). Catalysed by ornithine carbamoyltransferase: argF (KV203_11145).
(2) L-Citrulline + L-Aspartate => N-(L-Arginino)succinate. ATP + L-Citrulline + L-Aspartate <=> AMP + Diphosphate + N-(L-Arginino)succinate (R01954, EC 6.3.4.5). Catalysed by argininosuccinate synthase: KV203_11135.
(3) N-(L-Arginino)succinate => L-Arginine + Fumarate. N-(L-Arginino)succinate <=> Fumarate + L-Arginine (R01086, EC 4.3.2.1). Catalysed by argininosuccinate lyase: argH (KV203_11130).

## Methionine biosynthesis, aspartate => homoserine => methionine (module M00017, partly present)
(1) L-Aspartate => 4-Phospho-L-aspartate. Reaction R00480 (KV203_01650), as in step 1 of module M00016.
(2) 4-Phospho-L-aspartate => L-Aspartate 4-semialdehyde. Reaction R02291 (KV203_01655), as in step 2 of module M00016.
(3) L-Aspartate 4-semialdehyde => L-Homoserine. Reaction R01773 (KV203_04955), as in step 3 of module M00018. Alternatively: Reaction R01775 (KV203_04955), as in step 3 of module M00018.
(4) L-Homoserine => O-Succinyl-L-homoserine. Succinyl-CoA + L-Homoserine <=> CoA + O-Succinyl-L-homoserine (R01777, EC 2.3.1.46). Catalysed by homoserine O-acetyltransferase/O-succinyltransferase: KV203_16170.
(5) O-Succinyl-L-homoserine => L-Cystathionine. O-Succinyl-L-homoserine + L-Cysteine <=> L-Cystathionine + Succinate (R03260, EC 2.5.1.48). Catalysed by cystathionine gamma-synthase: KV203_14065.
(6) From the product of step 3: L-Homoserine => O-Phospho-L-homoserine. Reaction R01771 (thrB), as in step 4 of module M00018.
(7) O-Phospho-L-homoserine => L-Cystathionine. Reaction R13363. No gene is listed for this step.
(8) L-Cystathionine => L-Homocysteine. Reaction R01286. No gene is listed for this step.
(9) L-Homocysteine => L-Methionine. 5-Methyltetrahydrofolate + L-Homocysteine <=> Tetrahydrofolate + L-Methionine (R00946, EC 2.1.1.13). Catalysed by 5-methyltetrahydrofolate--homocysteine methyltransferase: metH (KV203_09775). Alternatively: 5-Methyltetrahydropteroyltri-L-glutamate + L-Homocysteine <=> Tetrahydropteroyltri-L-glutamate + L-Methionine (R04405, EC 2.1.1.14). Catalysed by 5-methyltetrahydropteroyltriglutamate--homocysteine methyltransferase: metE (KV203_02460), metE (KV203_04900).

## Shikimate pathway, phosphoenolpyruvate + erythrose-4P => chorismate (module M00022, partly present)
(1) Phosphoenolpyruvate + D-Erythrose 4-phosphate => 2-Dehydro-3-deoxy-D-arabino-heptonate 7-phosphate. Phosphoenolpyruvate + D-Erythrose 4-phosphate + H2O <=> 2-Dehydro-3-deoxy-D-arabino-heptonate 7-phosphate + Orthophosphate (R01826, EC 2.5.1.54). Catalysed by 3-deoxy-7-phosphoheptulonate synthase: KV203_06895, KV203_16395.
(2) 2-Dehydro-3-deoxy-D-arabino-heptonate 7-phosphate => 3-Dehydroquinate. 2-Dehydro-3-deoxy-D-arabino-heptonate 7-phosphate <=> 3-Dehydroquinate + Orthophosphate (R03083, EC 4.2.3.4). Catalysed by 3-dehydroquinate synthase: aroB (KV203_09195).
(3) 3-Dehydroquinate => 3-Dehydroshikimate. 3-Dehydroquinate <=> 3-Dehydroshikimate + H2O (R03084, EC 4.2.1.10). Catalysed by 3-dehydroquinate dehydratase II: aroQ (KV203_18470).
(4) 3-Dehydroshikimate => Shikimate. Reaction R02413. No gene is listed for this step.
(5) Shikimate => Shikimate 3-phosphate. ATP + Shikimate <=> ADP + Shikimate 3-phosphate (R02412, EC 2.7.1.71). Catalysed by shikimate kinase: KV203_09190.
(6) Shikimate 3-phosphate => 5-O-(1-Carboxyvinyl)-3-phosphoshikimate. Phosphoenolpyruvate + Shikimate 3-phosphate <=> Orthophosphate + 5-O-(1-Carboxyvinyl)-3-phosphoshikimate (R03460, EC 2.5.1.19). Catalysed by 3-phosphoshikimate 1-carboxyvinyltransferase: aroA (KV203_15370).
(7) 5-O-(1-Carboxyvinyl)-3-phosphoshikimate => Chorismate. 5-O-(1-Carboxyvinyl)-3-phosphoshikimate <=> Chorismate + Orthophosphate (R01714, EC 4.2.3.5). Catalysed by chorismate synthase: aroC (KV203_09185).

## Tryptophan biosynthesis, chorismate => tryptophan (module M00023, partly present)
(1) Chorismate => Anthranilate. Chorismate + Ammonia <=> Anthranilate + Pyruvate + H2O (R00985, EC 4.1.3.27). Catalysed by anthranilate synthase component I: KV203_11510. Alternatively: Chorismate + L-Glutamine <=> Anthranilate + Pyruvate + L-Glutamate (R00986, EC 4.1.3.27). Catalysed by anthranilate synthase component I: KV203_11510.
(2) Anthranilate => N-(5-Phospho-D-ribosyl)anthranilate. N-(5-Phospho-D-ribosyl)anthranilate + Diphosphate <=> Anthranilate + 5-Phospho-alpha-D-ribose 1-diphosphate (R01073, EC 2.4.2.18). Catalysed by anthranilate phosphoribosyltransferase: trpD (KV203_06855).
(3) N-(5-Phospho-D-ribosyl)anthranilate <=> 1-(2-Carboxyphenylamino)-1-deoxy-D-ribulose 5-phosphate (R03509, EC 5.3.1.24). Catalysed by phosphoribosyl isomerase A: priA.
(4) 1-(2-Carboxyphenylamino)-1-deoxy-D-ribulose 5-phosphate => Indoleglycerol phosphate. 1-(2-Carboxyphenylamino)-1-deoxy-D-ribulose 5-phosphate <=> Indoleglycerol phosphate + CO2 + H2O (R03508, EC 4.1.1.48). Catalysed by indole-3-glycerol phosphate synthase: trpC (KV203_11500).
(5) Indoleglycerol phosphate => L-Tryptophan. L-Serine + Indoleglycerol phosphate <=> L-Tryptophan + D-Glyceraldehyde 3-phosphate + H2O (R02722, EC 4.2.1.20). Catalysed by tryptophan synthase alpha chain: trpA (KV203_11490); tryptophan synthase beta chain: trpB (KV203_11495); tryptophan synthase beta chain: KV203_11870.

## Phenylalanine biosynthesis, chorismate => phenylpyruvate => phenylalanine (module M00024, partly present)
(1) Chorismate <=> Prephenate (R01715, EC 5.4.99.5). Catalysed by chorismate mutase: KV203_15260, KV203_17935.
(2) Prephenate => Phenylpyruvate. Prephenate <=> Phenylpyruvate + H2O + CO2 (R01373, EC 4.2.1.51). Catalysed by prephenate dehydratase: pheA (KV203_00630).
(3) Phenylpyruvate => L-Phenylalanine. L-Phenylalanine + 2-Oxoglutarate <=> Phenylpyruvate + L-Glutamate (R00694, EC 2.6.1.9). Catalysed by histidinol-phosphate aminotransferase: hisC, cobC, KV203_07330.

## Tyrosine biosynthesis, chorismate => HPP => tyrosine (module M00025, partly present)
(1) Chorismate => Prephenate. Reaction R01715 (KV203_15260, KV203_17935), as in step 1 of module M00024.
(2) Prephenate => 3-(4-Hydroxyphenyl)pyruvate. Prephenate + NAD+ <=> 3-(4-Hydroxyphenyl)pyruvate + CO2 + NADH + H+ (R01728, EC 1.3.1.12). Catalysed by prephenate dehydrogenase: KV203_01290.
(3) 3-(4-Hydroxyphenyl)pyruvate => L-Tyrosine. L-Tyrosine + 2-Oxoglutarate <=> 3-(4-Hydroxyphenyl)pyruvate + L-Glutamate (R00734, EC 2.6.1.9). Catalysed by histidinol-phosphate aminotransferase: hisC, cobC, KV203_07330.

## Isoleucine biosynthesis, pyruvate => 2-oxobutanoate (module M00535, partly present)
(1) Pyruvate => (R)-2-Methylmalate. Reaction R07399. No gene is listed for this step.
(2) (R)-2-Methylmalate => 2-Methylmaleate. (R)-2-Methylmalate <=> 2-Methylmaleate + H2O (R03896, EC 4.2.1.35). Catalysed by 3-isopropylmalate/(R)-2-methylmalate dehydratase large subunit: leuC (KV203_12395); 3-isopropylmalate/(R)-2-methylmalate dehydratase small subunit: leuD (KV203_12390).
(3) 2-Methylmaleate => D-erythro-3-Methylmalate. 2-Methylmaleate + H2O <=> D-erythro-3-Methylmalate (R03898, EC 4.2.1.35). Catalysed by 3-isopropylmalate/(R)-2-methylmalate dehydratase large subunit: leuC; 3-isopropylmalate/(R)-2-methylmalate dehydratase small subunit: leuD.
(4) D-erythro-3-Methylmalate => 2-Oxobutanoate. 2-Oxobutanoate + CO2 + NADH + H+ <=> D-erythro-3-Methylmalate + NAD+ (R00994, EC 1.1.1.85). Catalysed by 3-isopropylmalate dehydrogenase: KV203_12440.

## Formaldehyde assimilation, ribulose monophosphate pathway (module M00345, partly present)
(1) D-Ribulose 5-phosphate + Formaldehyde <=> D-arabino-Hex-3-ulose 6-phosphate. Reaction R05338. No gene is listed for this step.
(2) D-arabino-Hex-3-ulose 6-phosphate <=> D-Fructose 6-phosphate. Reaction R05339. No gene is listed for this step.
(3) D-Fructose 6-phosphate <=> D-Fructose 1,6-bisphosphate. ATP + D-Fructose 6-phosphate <=> ADP + D-Fructose 1,6-bisphosphate (R00756, EC 2.7.1.11). Catalysed by ATP-dependent phosphofructokinase / diphosphate-dependent phosphofructokinase: KV203_12495.
(4) D-Fructose 1,6-bisphosphate <=> D-Glyceraldehyde 3-phosphate. D-Fructose 1,6-bisphosphate <=> Glycerone phosphate + D-Glyceraldehyde 3-phosphate (R01068, EC 4.1.2.13). Catalysed by fructose-bisphosphate aldolase, class II: fbaA (KV203_17955).

## Further reactions
L-Threonine => 2-Oxobutanoate. L-Threonine <=> 2-Oxobutanoate + Ammonia (R00996, EC 4.3.1.19). Catalysed by threonine dehydratase: ilvA (KV203_07185).
L-Methionine => S-Adenosyl-L-methionine. Orthophosphate + Diphosphate + S-Adenosyl-L-methionine <=> ATP + L-Methionine + H2O (R00177, EC 2.5.1.6). Catalysed by S-adenosylmethionine synthetase: metK (KV203_09300).
S-Adenosyl-L-homocysteine => S-Ribosyl-L-homocysteine. S-Adenosyl-L-homocysteine + H2O <=> S-Ribosyl-L-homocysteine + Adenine (R00194, EC 3.2.2.9). Catalysed by adenosylhomocysteine nucleosidase: KV203_18745.
L-Arogenate => L-Phenylalanine. L-Arogenate <=> L-Phenylalanine + H2O + CO2 (R00691, EC 4.2.1.51). Catalysed by prephenate dehydratase: pheA.
O-Acetyl-L-serine + Hydrogen sulfide => L-Cysteine. O-Acetyl-L-serine + Hydrogen sulfide <=> L-Cysteine + Acetate (R00897, EC 2.5.1.47). Catalysed by cysteine synthase: KV203_03085.
L-Serine + L-Homocysteine => L-Cystathionine. L-Serine + L-Homocysteine <=> L-Cystathionine + H2O (R01290, EC 4.2.1.22). Catalysed by cystathionine beta-synthase: KV203_14085, KV203_18595.
D-Ribose 5-phosphate => 5-Phospho-alpha-D-ribose 1-diphosphate. ATP + D-Ribose 5-phosphate <=> AMP + 5-Phospho-alpha-D-ribose 1-diphosphate (R01049, EC 2.7.6.1). Catalysed by ribose-phosphate pyrophosphokinase: KV203_14450.
Pyruvate => Oxaloacetate. ATP + Pyruvate + HCO3- <=> ADP + Orthophosphate + Oxaloacetate (R00344, EC 6.4.1.1). Catalysed by pyruvate carboxylase: KV203_12310.
3-Methyl-2-oxobutanoic acid => alpha-Isopropylmalate. alpha-Isopropylmalate + CoA <=> Acetyl-CoA + 3-Methyl-2-oxobutanoic acid + H2O (R01213, EC 2.3.3.13). Catalysed by 2-isopropylmalate synthase: leuA (KV203_01635).
alpha-Isopropylmalate => (2R,3S)-3-Isopropylmalate. (2R,3S)-3-Isopropylmalate <=> alpha-Isopropylmalate (R10170, EC 4.2.1.33). Catalysed by 3-isopropylmalate/(R)-2-methylmalate dehydratase large subunit: leuC; 3-isopropylmalate/(R)-2-methylmalate dehydratase small subunit: leuD.
(2R,3S)-3-Isopropylmalate => 4-Methyl-2-oxopentanoate. (2R,3S)-3-Isopropylmalate + NAD+ <=> 4-Methyl-2-oxopentanoate + CO2 + NADH + H+ (R10052, EC 1.1.1.85). Catalysed by 3-isopropylmalate dehydrogenase: KV203_12440.
L-Aspartate => L-Asparagine. ATP + L-Aspartate + L-Glutamine + H2O <=> AMP + Diphosphate + L-Asparagine + L-Glutamate (R00578, EC 6.3.5.4). Catalysed by asparagine synthase (glutamine-hydrolysing): asnB (KV203_06775).
L-Glutamate => L-Glutamine. ATP + L-Glutamate + Ammonia <=> ADP + Orthophosphate + L-Glutamine (R00253, EC 6.3.1.2). Catalysed by glutamine synthetase: KV203_06575, glnA (KV203_06675).
L-Glutamine => L-Glutamate. 2 L-Glutamate + NADP+ <=> L-Glutamine + 2-Oxoglutarate + NADPH + H+ (R00114, EC 1.4.1.13). Catalysed by glutamate synthase (NADPH) large chain: gltB (KV203_00285), KV203_01540; glutamate synthase (NADPH) small chain: KV203_00290.
Glycine <=> L-Serine. 5,10-Methylenetetrahydrofolate + Glycine + H2O <=> Tetrahydrofolate + L-Serine (R00945, EC 2.1.2.1). Catalysed by glycine hydroxymethyltransferase: KV203_14015.
L-Serine => Pyruvate. L-Serine <=> Pyruvate + Ammonia (R00220, EC 4.3.1.19). Catalysed by threonine dehydratase: ilvA.
2-Oxoglutarate <=> L-Glutamate. L-Alanine + 2-Oxoglutarate <=> Pyruvate + L-Glutamate (R00258, EC 2.6.1.2). Catalysed by alanine-synthesizing transaminase: KV203_18810.
(S)-1-Pyrroline-5-carboxylate => L-Proline. L-Proline + NAD+ <=> (S)-1-Pyrroline-5-carboxylate + NADH + H+ (R01248, EC 1.5.1.2). Catalysed by pyrroline-5-carboxylate reductase: proC.
O-Phospho-L-serine => L-Cysteine. O-Phospho-L-serine + Hydrogen sulfide <=> L-Cysteine + Orthophosphate (R07274, EC 2.5.1.47). Catalysed by cysteine synthase: KV203_03085.
L-Histidinol => L-Histidine. L-Histidinol + 2 NAD+ + H2O <=> L-Histidine + 2 NADH + 2 H+ (R01158, EC 1.1.1.23). Catalysed by histidinol dehydrogenase: hisD.
L-Leucine <=> 4-Methyl-2-oxopentanoate. L-Leucine + 2-Oxoglutarate <=> 4-Methyl-2-oxopentanoate + L-Glutamate (R01090, EC 2.6.1.42). Catalysed by branched-chain amino acid aminotransferase: KV203_06725.

## Modules complete in this genome
Valine/isoleucine biosynthesis, pyruvate => valine / 2-oxobutanoate => isoleucine (M00019)
Serine biosynthesis, glycerate-3P => serine (M00020)
Histidine biosynthesis, PRPP => histidine (M00026)
Ornithine biosynthesis, glutamate => ornithine (M00028)
Citrate cycle, first carbon oxidation, oxaloacetate => 2-oxoglutarate (M00010)
Glycolysis, core module involving three-carbon compounds (M00002)
PRPP biosynthesis, ribose-5P => PRPP (M00005)
Pentose phosphate pathway, non-oxidative phase, fructose-6P => ribose-5P (M00007)
Proline biosynthesis, glutamate => proline (M00015)
Lysine biosynthesis, succinyl-DAP pathway, aspartate => lysine (M00016)
Threonine biosynthesis, aspartate => homoserine => threonine (M00018)
Isoleucine biosynthesis, threonine => 2-oxobutanoate => isoleucine (M00570)
Leucine biosynthesis, 2-oxoisovalerate => 2-oxoisocaproate (M00432)
Arginine biosynthesis, ornithine => arginine (M00844)
